One subsystem of GCA_003269275.1 (dienerlab/2026_strain_course), a genome-scale metabolic model of an organism or community that the file does not name: 44 reactions and 10 genes.

1. 2-phospho-D-glycerate hydro-lyase (phosphoenolpyruvate-forming), EC 4.2.1.11
   2-Phospho-D-glycerate ⇌ H2O + Phosphoenolpyruvate  (cytosol)
   Genes: QLTS01000004_1_9
   KEGG R00658; MetaNetX MNXR97932

2. ATP:pyruvate 2-O-phosphotransferase, EC 2.7.1.40
   H+ + ADP + Phosphoenolpyruvate → Pyruvate + ATP  (cytosol)
   Genes: QLTS01000001_1_366
   KEGG R00200; MetaNetX MNXR103371

3. ATP:pyruvate,water phosphotransferase, EC 2.7.9.2
   H2O + Pyruvate + ATP → Phosphate + 3 H+ + AMP + Phosphoenolpyruvate  (cytosol)
   Genes: QLTS01000004_1_63
   KEGG R00199; MetaNetX MNXR103140

4. GTP:pyruvate 2-O-phosphotransferase, EC 2.7.1.40
   H+ + Phosphoenolpyruvate + GDP → Pyruvate + GTP  (cytosol)
   Genes: QLTS01000001_1_366
   KEGG R00430; MetaNetX MNXR100460

5. CTP:pyruvate 2-O-phosphotransferase, EC 2.7.1.40
   H+ + Phosphoenolpyruvate + CDP → Pyruvate + CTP  (cytosol)
   Genes: QLTS01000001_1_366
   KEGG R00572; MetaNetX MNXR103373

6. CTP:D-fructose-6-phosphate 1-phosphotransferase, EC 2.7.1.11
   CTP + D-fructose-6-phosphate → H+ + CDP + D-fructose-1,6-bisphosphate  (cytosol)
   Genes: QLTS01000001_1_627
   KEGG R00767; MetaNetX MNXR106674

7. D-Fructose-1,6-bisphosphate 1-phosphohydrolase, EC 3.1.3.11
   H2O + D-fructose-1,6-bisphosphate → Phosphate + D-fructose-6-phosphate  (cytosol)
   Genes: QLTS01000002_1_19
   KEGG R00762; MetaNetX MNXR106670

8. ATP:D-fructose-6-phosphate 1-phosphotransferase, EC 2.7.1.11
   ATP + D-fructose-6-phosphate → H+ + ADP + D-fructose-1,6-bisphosphate  (cytosol)
   Genes: QLTS01000001_1_627
   KEGG R00756; MetaNetX MNXR106666

9. D-fructose-1,6-bisphosphate D-glyceraldehyde-3-phosphate-lyase (glycerone-phosphate-forming), EC 4.1.2.13
   D-fructose-1,6-bisphosphate ⇌ Glyceraldehyde3-phosphate + Glycerone-phosphate  (cytosol)
   Genes: QLTS01000011_1_8
   KEGG R01068; MetaNetX MNXR99459

10. D-glyceraldehyde-3-phosphate aldose-ketose-isomerase, EC 5.3.1.1
   Glyceraldehyde3-phosphate ⇌ Glycerone-phosphate  (cytosol)
   Genes: QLTS01000004_1_7
   KEGG R01015; MetaNetX MNXR104918

11. Sedoheptulose 1,7-bisphosphate D-glyceraldehyde-3-phosphate-lyase, EC 4.1.2.13
   Sedoheptulose 1,7-bisphosphate ⇌ Glycerone-phosphate + D-Erythrose4-phosphate  (cytosol)
   Genes: QLTS01000011_1_8
   KEGG R01829; MetaNetX MNXR99461

12. D-Fructose 1-phosphate D-glyceraldehyde-3-phosphate-lyase, EC 4.1.2.13
   D-fructose-1-phosphate ⇌ Glycerone-phosphate + D-Glyceraldehyde  (cytosol)
   Genes: QLTS01000011_1_8
   KEGG R02568; MetaNetX MNXR99460

13. beta-D-fructose-1,6-bisphosphate D-glyceraldehyde-3-phosphate-lyase (glycerone-phosphate-forming), EC 4.1.2.13
   1,6-di-O-phosphonato-beta-D-fructofuranose ⇌ Glyceraldehyde3-phosphate + Glycerone-phosphate  (cytosol)
   Genes: QLTS01000011_1_8

14. D-Glyceraldehyde-3-phosphate:NAD+ oxidoreductase(phosphorylating), EC 1.2.1.12
   Phosphate + NAD + Glyceraldehyde3-phosphate ⇌ H+ + NADH + 1,3-Bisphospho-D-glycerate  (cytosol)
   Genes: QLTS01000004_1_6
   KEGG R01061; MetaNetX MNXR100040

15. ATP:3-phospho-D-glycerate 1-phosphotransferase, EC 2.7.2.3
   ATP + 3-Phosphoglycerate ⇌ ADP + 1,3-Bisphospho-D-glycerate  (cytosol)
   Genes: QLTS01000004_1_7
   KEGG R01512; MetaNetX MNXR102538

16. 3-phospho-D-glycerate 1,2-phosphomutase, EC 5.4.2.11
   H+ + 1,3-Bisphospho-D-glycerate → DPG  (cytosol)
   KEGG R01662; MetaNetX MNXR107112

17. 2,3-bisphospho-D-glycerate 2-phosphohydrolase, EC 5.4.2.11
   H2O + DPG → Phosphate + 2 H+ + 3-Phosphoglycerate  (cytosol)

18. 2-Phospho-D-glycerate 2,3-phosphomutase, EC 5.4.2.12
   2-Phospho-D-glycerate ⇌ 3-Phosphoglycerate  (cytosol)
   Genes: QLTS01000004_1_8
   KEGG R01518; MetaNetX MNXR102547

19. UTP:D-fructose-6-phosphate 1-phosphotransferase, EC 2.7.1.11
   UTP + D-fructose-6-phosphate → H+ + UDP + D-fructose-1,6-bisphosphate  (cytosol)
   Genes: QLTS01000001_1_627
   KEGG R00769; MetaNetX MNXR106676

20. ITP:D-fructose-6-phosphate 1-phosphotransferase, EC 2.7.1.11
   ITP + D-fructose-6-phosphate → H+ + IDP + D-fructose-1,6-bisphosphate  (cytosol)
   Genes: QLTS01000001_1_627
   KEGG R00770; MetaNetX MNXR106677

21. ITP:pyruvate 2-O-phosphotransferase, EC 2.7.1.40
   H+ + Phosphoenolpyruvate + IDP → Pyruvate + ITP  (cytosol)
   Genes: QLTS01000001_1_366
   KEGG R00724; MetaNetX MNXR103374

22. ITP:Sedoheptulose 7-phosphate 1-phosphotransferase, EC 2.7.1.11
   ITP + Sedoheptulose7-phosphate → H+ + IDP + Sedoheptulose 1,7-bisphosphate  (cytosol)
   Genes: QLTS01000001_1_627

23. ITP:D-Tagatose 6-phosphate 1-phosphotransferase, EC 2.7.1.11
   ITP + D-Tagatose 6-phosphate → H+ + IDP + D-Tagatose 1,6-biphosphate  (cytosol)
   Genes: QLTS01000001_1_627
   KEGG R03239; MetaNetX MNXR108041

24. ITP:D-fructose-6-phosphate 1-phosphotransferase, EC 2.7.1.11
   ITP + 6-O-phosphonato-beta-D-fructofuranose → H+ + IDP + 1,6-di-O-phosphonato-beta-D-fructofuranose  (cytosol)
   Genes: QLTS01000001_1_627

25. beta-D-Fructose 1,6-bisphosphate 1-phosphohydrolase, EC 3.1.3.11
   H2O + 1,6-di-O-phosphonato-beta-D-fructofuranose → Phosphate + 6-O-phosphonato-beta-D-fructofuranose  (cytosol)
   Genes: QLTS01000002_1_19

26. CTP:D-fructose-6-phosphate 1-phosphotransferase, EC 2.7.1.11
   CTP + 6-O-phosphonato-beta-D-fructofuranose → H+ + CDP + 1,6-di-O-phosphonato-beta-D-fructofuranose  (cytosol)
   Genes: QLTS01000001_1_627

27. Fructose-bisphosphatase, EC 3.1.3.11
   H2O + 1,6-di-O-phosphonato-beta-D-fructofuranose → Phosphate + D-fructose-6-phosphate  (cytosol)
   Genes: QLTS01000002_1_19

28. D-glucose-6-phosphate aldose-ketose-isomerase, EC 5.3.1.9
   D-glucose-6-phosphate ⇌ D-fructose-6-phosphate  (cytosol)
   Genes: QLTS01000006_1_68
   KEGG R00771; MetaNetX MNXR106678

29. beta-D-Glucose 6-phosphate ketol-isomerase, EC 5.3.1.9
   beta-D-Glucose 6-phosphate ⇌ D-fructose-6-phosphate  (cytosol)
   Genes: QLTS01000006_1_68

30. UTP:D-fructose-6-phosphate 1-phosphotransferase, EC 2.7.1.11
   UTP + 6-O-phosphonato-beta-D-fructofuranose → H+ + UDP + 1,6-di-O-phosphonato-beta-D-fructofuranose  (cytosol)
   Genes: QLTS01000001_1_627

31. alpha-D-Glucose 6-phosphate ketol-isomerase, EC 5.3.1.9
   6-O-phosphonato-alpha-D-glucopyranose ⇌ 6-O-phosphonato-beta-D-fructofuranose  (cytosol)
   Genes: QLTS01000006_1_68

32. ATP:D-fructose-6-phosphate 1-phosphotransferase, EC 2.7.1.11
   ATP + 6-O-phosphonato-beta-D-fructofuranose → H+ + ADP + 1,6-di-O-phosphonato-beta-D-fructofuranose  (cytosol)
   Genes: QLTS01000001_1_627

33. CTP:Sedoheptulose 7-phosphate 1-phosphotransferase, EC 2.7.1.11
   CTP + Sedoheptulose7-phosphate → H+ + CDP + Sedoheptulose 1,7-bisphosphate  (cytosol)
   Genes: QLTS01000001_1_627

34. CTP:D-Tagatose 6-phosphate 1-phosphotransferase, EC 2.7.1.11
   CTP + D-Tagatose 6-phosphate → H+ + CDP + D-Tagatose 1,6-biphosphate  (cytosol)
   Genes: QLTS01000001_1_627
   KEGG R03237; MetaNetX MNXR108039

35. UTP:pyruvate 2-O-phosphotransferase, EC 2.7.1.40
   H+ + UDP + Phosphoenolpyruvate → Pyruvate + UTP  (cytosol)
   Genes: QLTS01000001_1_366
   KEGG R00659; MetaNetX MNXR103372

36. UTP:Sedoheptulose 7-phosphate 1-phosphotransferase, EC 2.7.1.11
   UTP + Sedoheptulose7-phosphate → H+ + UDP + Sedoheptulose 1,7-bisphosphate  (cytosol)
   Genes: QLTS01000001_1_627

37. UTP:D-Tagatose 6-phosphate 1-phosphotransferase, EC 2.7.1.11
   UTP + D-Tagatose 6-phosphate → H+ + UDP + D-Tagatose 1,6-biphosphate  (cytosol)
   Genes: QLTS01000001_1_627
   KEGG R03238; MetaNetX MNXR108040

38. dATP:pyruvate 2-O-phosphotransferase, EC 2.7.1.40
   H+ + Phosphoenolpyruvate + dADP → Pyruvate + dATP  (cytosol)
   Genes: QLTS01000001_1_366
   KEGG R01138; MetaNetX MNXR97145

39. dGTP:pyruvate 2-O-phosphotransferase, EC 2.7.1.40
   H+ + Phosphoenolpyruvate + dGDP → Pyruvate + dGTP  (cytosol)
   Genes: QLTS01000001_1_366
   KEGG R01858; MetaNetX MNXR95613

40. NTP:pyruvate O2-phosphotransferase, EC 2.7.1.40
   H+ + Phosphoenolpyruvate + NDP → Pyruvate + NTP  (cytosol)
   Genes: QLTS01000001_1_366
   KEGG R02320; MetaNetX MNXR107441

41. ATP:Sedoheptulose 7-phosphate 1-phosphotransferase, EC 2.7.1.11
   ATP + Sedoheptulose7-phosphate → H+ + ADP + Sedoheptulose 1,7-bisphosphate  (cytosol)
   Genes: QLTS01000001_1_627
   KEGG R01843; MetaNetX MNXR102510

42. alpha-D-Glucose 6-phosphate ketol-isomerase, EC 5.3.1.9
   D-glucose-6-phosphate ⇌ beta-D-Glucose 6-phosphate  (cytosol)
   Genes: QLTS01000006_1_68

43. ATP:D-tagatose-6-phosphate 1-phosphotransferase, EC 2.7.1.11
   ATP + D-Tagatose 6-phosphate → H+ + ADP + D-Tagatose 1,6-biphosphate  (cytosol)
   Genes: QLTS01000001_1_627
   KEGG R03236; MetaNetX MNXR102509

44. 3-Phospho-D-erythronate hydro-lyase, EC 4.2.1.11
   3-Phospho-D-erythronate ⇌ H2O + Phosphoenol-4-deoxy-3-tetrulosonate  (cytosol)
   Genes: QLTS01000004_1_9
   KEGG R04206; MetaNetX MNXR108733

Genes: QLTS01000004_1_63, QLTS01000001_1_366, QLTS01000004_1_9, QLTS01000001_1_627, QLTS01000002_1_19, QLTS01000006_1_68, QLTS01000004_1_7, QLTS01000004_1_6, QLTS01000011_1_8, QLTS01000004_1_8

Subsystem: glycolysis I (from glucose 6-phosphate)